Arachidonic acid metabolism in Cellulophaga lytica (strain ATCC 23178 / DSM 7489 / JCM 8516 / NBRC 14961 / NCIMB 1423 / VKM B-1433 / Cy l20)
Subsystem of Path2Models BMID000000141462, a genome-scale metabolic model of Cellulophaga lytica (strain ATCC 23178 / DSM 7489 / JCM 8516 / NBRC 14961 / NCIMB 1423 / VKM B-1433 / Cy l20). It holds 3 reactions and 3 genes.
The model assigns no subsystems; reactions are grouped by the KEGG pathway of their KEGG reaction, so a group may be only a fragment of its pathway. Arrows are two-way because the pipeline did not curate directions.

1. Glutathione: 15-HPETE oxidoreductase, EC 1.11.1.9
   15(S)-HPETE(1-) + 2 glutathione <-> glutathione disulfide(2-) + H2O + 15(S)-HETE(1-)  (intracellular)
   Genes: CELLY_RS15895
   KEGG R07035

2. Glutathione: 5-HPETE oxidoreductase, EC 1.11.1.9
   2 glutathione + 5(S)-HPTE <-> glutathione disulfide(2-) + H2O + 5-hydroxy-6E,8Z,11Z,14Z-icosatetraenoate  (intracellular)
   Genes: CELLY_RS15895
   KEGG R07034

3. (5-Glutamyl)-peptide:amino-acid 5-glutamyltransferase, EC 2.3.2.2
   H(+) + an L-amino acid + leukotriene C4 <-> 5-L-glutamyl amino acid + leukotriene D4  (intracellular)
   Genes: ggt or MetaCyc_GHJM_1791_MONOMER
   KEGG R03867

Genes: CELLY_RS15895, ggt, MetaCyc_GHJM_1791_MONOMER